A KEGG organism pathway
Organism: Xanthomonas tesorieronis (Prokaryotes > Bacteria > other Gammaproteobacteria > Xanthomonas)
Projected from a reference pathway through KEGG orthologs, so not all of it need apply to this organism.
Only part of this genome's gene assignments is listed here.

## Reaction sequence 1
(1) beta-D-Glucose 6-phosphate <=> D-Glucono-1,5-lactone 6-phosphate. beta-D-Glucose 6-phosphate + NADP+ <=> D-Glucono-1,5-lactone 6-phosphate + NADPH + H+ (R02736, EC 1.1.1.363, 1.1.1.49). Catalysed by glucose-6-phosphate 1-dehydrogenase: zwf (AB3X08_13160), zwf (AB3X08_21385). Alternatively: beta-D-Glucose 6-phosphate + NAD+ <=> D-Glucono-1,5-lactone 6-phosphate + NADH + H+ (R10907, EC 1.1.1.363). Catalysed by glucose-6-phosphate 1-dehydrogenase: zwf.
(2) D-Glucono-1,5-lactone 6-phosphate <=> 6-Phospho-D-gluconate. D-Glucono-1,5-lactone 6-phosphate + H2O <=> 6-Phospho-D-gluconate (R02035, EC 3.1.1.31). Catalysed by 6-phosphogluconolactonase: pgl (AB3X08_13170).
(3) 6-Phospho-D-gluconate <=> D-Ribulose 5-phosphate. 6-Phospho-D-gluconate + NADP+ <=> D-Ribulose 5-phosphate + CO2 + NADPH + H+ (R01528, EC 1.1.1.44). Catalysed by 6-phosphogluconate dehydrogenase: gnd (AB3X08_03905). Alternatively: 6-Phospho-D-gluconate + NAD+ <=> D-Ribulose 5-phosphate + CO2 + NADH + H+ (R10221, EC 1.1.1.343). Catalysed by 6-phosphogluconate dehydrogenase: gnd.
(4) D-Ribulose 5-phosphate <=> D-Xylulose 5-phosphate (R01529, EC 5.1.3.1). Catalysed by ribulose-phosphate 3-epimerase: rpe (AB3X08_20090).
(5) From the product of step 3: D-Ribulose 5-phosphate <=> D-Ribose 5-phosphate. D-Ribose 5-phosphate <=> D-Ribulose 5-phosphate (R01056, EC 5.3.1.6). Catalysed by ribose 5-phosphate isomerase A: rpiA (AB3X08_04805).
(6) D-Ribose 5-phosphate + D-Xylulose 5-phosphate <=> Sedoheptulose 7-phosphate + D-Glyceraldehyde 3-phosphate. Sedoheptulose 7-phosphate + D-Glyceraldehyde 3-phosphate <=> D-Ribose 5-phosphate + D-Xylulose 5-phosphate (R01641, EC 2.2.1.1). Catalysed by transketolase: tkt (AB3X08_05015).
(7) Sedoheptulose 7-phosphate + D-Glyceraldehyde 3-phosphate <=> D-Erythrose 4-phosphate + D-Fructose 6-phosphate (R08575, EC 2.2.1.2). Catalysed by transaldolase: tal (AB3X08_17535).
(8) D-Erythrose 4-phosphate + D-Xylulose 5-phosphate <=> D-Fructose 6-phosphate + D-Glyceraldehyde 3-phosphate. D-Fructose 6-phosphate + D-Glyceraldehyde 3-phosphate <=> D-Erythrose 4-phosphate + D-Xylulose 5-phosphate (R01067, EC 2.2.1.1). Catalysed by transketolase: tkt.
(9) D-Fructose 6-phosphate <=> alpha-D-Glucose 6-phosphate. alpha-D-Glucose 6-phosphate <=> D-Fructose 6-phosphate (R13199, EC 5.3.1.9). Catalysed by glucose-6-phosphate isomerase: pgi (AB3X08_12270).
(10) alpha-D-Glucose 6-phosphate <=> beta-D-Glucose 6-phosphate (R02739, EC 5.3.1.9). Catalysed by glucose-6-phosphate isomerase: pgi.

## Reaction sequence 2 (genes listed for only part of it)
(1) Sulfate <=> Adenylyl sulfate. ATP + Sulfate <=> Diphosphate + Adenylyl sulfate (R00529, EC 2.7.7.4). Catalysed by bifunctional enzyme CysN/CysC: cysN (AB3X08_05480); sulfate adenylyltransferase subunit 2: cysD (AB3X08_05475).
(2) Adenylyl sulfate <=> 3'-Phosphoadenylyl sulfate. ATP + Adenylyl sulfate <=> ADP + 3'-Phosphoadenylyl sulfate (R00509, EC 2.7.1.25). Catalysed by bifunctional enzyme CysN/CysC: cysN.
(3) 3'-Phosphoadenylyl sulfate <=> Sulfite. Reaction R02021.
(4) Sulfite <=> Hydrogen sulfide. Hydrogen sulfide + 3 NADP+ + 3 H2O <=> Sulfite + 3 NADPH + 3 H+ (R00858, EC 1.8.1.2). Catalysed by sulfite reductase (NADPH) hemoprotein beta-component: cysI (AB3X08_05465).

## Reaction sequence 3 (genes listed for only part of it)
(1) Nitrate <=> Nitrite. Reaction R00791 or R00794 or R00796 or R00798.
(2) Nitrite <=> Ammonia. Ammonia + 3 NAD+ + 2 H2O <=> Nitrite + 3 NADH + 3 H+ (R00787, EC 1.7.1.4). Catalysed by nitrite reductase [NAD(P)H] small subunit: nirD (AB3X08_03490); nitrite reductase [NAD(P)H] large subunit: nirB (AB3X08_03485). Alternatively: Ammonia + 3 NADP+ + 2 H2O <=> Nitrite + 3 NADPH + 3 H+ (R00789, EC 1.7.1.4). Catalysed by nitrite reductase [NAD(P)H] small subunit: nirD; nitrite reductase [NAD(P)H] large subunit: nirB.

## Reaction sequence 4 (genes listed for only part of it)
(1) CO2 + D-Ribulose 1,5-bisphosphate <=> 3-Phospho-D-glycerate. Reaction R00024.
(2) 3-Phospho-D-glycerate <=> 3-Phospho-D-glyceroyl phosphate. Reaction R01512.
(3) 3-Phospho-D-glyceroyl phosphate <=> D-Glyceraldehyde 3-phosphate. D-Glyceraldehyde 3-phosphate + Orthophosphate + NAD+ <=> 3-Phospho-D-glyceroyl phosphate + NADH + H+ (R01061, EC 1.2.1.12). Catalysed by glyceraldehyde 3-phosphate dehydrogenase (phosphorylating): gap (AB3X08_05160).
(4) D-Glyceraldehyde 3-phosphate <=> Glycerone phosphate (R01015, EC 5.3.1.1). Catalysed by triosephosphate isomerase (TIM): tpiA (AB3X08_14085).
(5) D-Glyceraldehyde 3-phosphate + Glycerone phosphate <=> D-Fructose 1,6-bisphosphate. Reaction R01068.
(6) D-Fructose 1,6-bisphosphate <=> D-Fructose 6-phosphate. Reaction R00762.
(7) D-Fructose 6-phosphate + D-Glyceraldehyde 3-phosphate <=> D-Erythrose 4-phosphate + D-Xylulose 5-phosphate. Reaction R01067 (tkt), as in step 8 of reaction sequence 1.
(8) D-Erythrose 4-phosphate + Glycerone phosphate <=> Sedoheptulose 1,7-bisphosphate. Reaction R01829.
(9) From the product of step 7: D-Erythrose 4-phosphate + D-Fructose 6-phosphate <=> Sedoheptulose 7-phosphate + D-Glyceraldehyde 3-phosphate. Reaction R08575 (tal), as in step 7 of reaction sequence 1.
(10) From the product of step 8: Sedoheptulose 1,7-bisphosphate <=> Sedoheptulose 7-phosphate. Reaction R01845.
(11) Sedoheptulose 7-phosphate + D-Glyceraldehyde 3-phosphate <=> D-Ribose 5-phosphate + D-Xylulose 5-phosphate. Reaction R01641 (tkt), as in step 6 of reaction sequence 1.
(12) D-Ribose 5-phosphate <=> D-Ribulose 5-phosphate. Reaction R01056 (rpiA), as in step 5 of reaction sequence 1.
(13) From the product of step 11: D-Xylulose 5-phosphate <=> D-Ribulose 5-phosphate. Reaction R01529 (rpe), as in step 4 of reaction sequence 1.
(14) D-Ribulose 5-phosphate <=> D-Ribulose 1,5-bisphosphate. Reaction R01523.

## Further reactions
- Acetyl-CoA <=> Malonyl-CoA. ATP + Acetyl-CoA + HCO3- <=> ADP + Orthophosphate + Malonyl-CoA (R00742, EC 6.4.1.2). Catalysed by acetyl-CoA carboxylase, biotin carboxylase subunit: accC (AB3X08_19765); acetyl-CoA carboxylase carboxyl transferase subunit beta: accD (AB3X08_14105); acetyl-CoA carboxylase biotin carboxyl carrier protein: accB (AB3X08_19755).
- Succinate <=> Fumarate. Quinone + Succinate <=> Hydroquinone + Fumarate (R02164, EC 1.3.5.1). Catalysed by succinate dehydrogenase flavoprotein subunit: sdhA (AB3X08_13130); succinate dehydrogenase cytochrome b subunit: sdhC (AB3X08_13140); succinate dehydrogenase membrane anchor subunit: sdhD (AB3X08_13135).
- Acetoacetyl-CoA <=> Acetyl-CoA. 2 Acetyl-CoA <=> CoA + Acetoacetyl-CoA (R00238, EC 2.3.1.16, 2.3.1.9). Catalysed by acetyl-CoA C-acetyltransferase: AB3X08_14890; acetyl-CoA acyltransferase: AB3X08_10565.
- Phosphoenolpyruvate <=> Oxaloacetate. Orthophosphate + Oxaloacetate <=> H2O + Phosphoenolpyruvate + CO2 (R00345, EC 4.1.1.31). Catalysed by phosphoenolpyruvate carboxylase: ppc (AB3X08_17920).
- Succinate <=> Succinyl-CoA. ATP + Succinate + CoA <=> ADP + Orthophosphate + Succinyl-CoA (R00405, EC 6.2.1.5). Catalysed by succinyl-CoA synthetase alpha subunit: sucD (AB3X08_05725); succinyl-CoA synthetase beta subunit: sucC (AB3X08_05720).
- Isocitrate <=> cis-Aconitate. Isocitrate <=> cis-Aconitate + H2O (R01900, EC 4.2.1.3). Catalysed by aconitate hydratase 2 / 2-methylisocitrate dehydratase: acnB (AB3X08_11800); aconitate hydratase A / 2-methylisocitrate dehydratase: acnA (AB3X08_11815).
- cis-Aconitate <=> Citrate. Citrate <=> cis-Aconitate + H2O (R01325, EC 4.2.1.3). Catalysed by aconitate hydratase 2 / 2-methylisocitrate dehydratase: acnB; aconitate hydratase A / 2-methylisocitrate dehydratase: acnA.
- Oxaloacetate + Acetyl-CoA <=> Citrate. Citrate + CoA <=> Acetyl-CoA + H2O + Oxaloacetate (R00351, EC 2.3.3.5). Catalysed by 2-methylcitrate synthase: prpC (AB3X08_16120).
- 2-Oxoglutarate <=> L-Glutamate. L-Glutamate + NADP+ + H2O <=> 2-Oxoglutarate + Ammonia + NADPH + H+ (R00248, EC 1.4.1.13). Catalysed by glutamate synthase (NADPH) large chain: gltB (AB3X08_01050).
- Glycine <=> L-Serine. 5,10-Methylenetetrahydrofolate + Glycine + H2O <=> Tetrahydrofolate + L-Serine (R00945, EC 2.1.2.1). Catalysed by glycine hydroxymethyltransferase: glyA (AB3X08_18240).
- 2-Phospho-D-glycerate <=> Phosphoenolpyruvate. 2-Phospho-D-glycerate <=> Phosphoenolpyruvate + H2O (R00658, EC 4.2.1.11). Catalysed by enolase 1/2/3: eno (AB3X08_12645).
- 3-Oxoadipyl-CoA <=> Succinyl-CoA. Succinyl-CoA + Acetyl-CoA <=> CoA + 3-Oxoadipyl-CoA (R00829, EC 2.3.1.16). Catalysed by acetyl-CoA acyltransferase: AB3X08_10565.
- Acetate <=> Acetyl-CoA. ATP + Acetate + CoA <=> AMP + Diphosphate + Acetyl-CoA (R00235, EC 6.2.1.1). Catalysed by acetyl-CoA synthetase: acs (AB3X08_21920).
- 10-Formyltetrahydrofolate <=> 5,10-Methenyltetrahydrofolate. 5,10-Methenyltetrahydrofolate + H2O <=> 10-Formyltetrahydrofolate + H+ (R01655, EC 3.5.4.9). Catalysed by methylenetetrahydrofolate dehydrogenase (NADP+) / methenyltetrahydrofolate cyclohydrolase: folD (AB3X08_10645).
- 5,10-Methenyltetrahydrofolate <=> 5,10-Methylenetetrahydrofolate. 5,10-Methylenetetrahydrofolate + NADP+ <=> 5,10-Methenyltetrahydrofolate + NADPH (R01220, EC 1.5.1.5). Catalysed by methylenetetrahydrofolate dehydrogenase (NADP+) / methenyltetrahydrofolate cyclohydrolase: folD.
- 5,10-Methylenetetrahydrofolate <=> 5-Methyltetrahydrofolate. 5-Methyltetrahydrofolate + NAD+ <=> 5,10-Methylenetetrahydrofolate + NADH + H+ (R07168, EC 1.5.1.54). Catalysed by methylenetetrahydrofolate reductase (NADH): metF (AB3X08_18005).
- D-Galactonate <=> 2-Dehydro-3-deoxy-D-galactonate. D-Galactonate <=> 2-Dehydro-3-deoxy-D-galactonate + H2O (R03033, EC 4.2.1.6). Catalysed by galactonate dehydratase: dgoD (AB3X08_12365).
- L-Aspartate <=> 4-Phospho-L-aspartate. ATP + L-Aspartate <=> ADP + 4-Phospho-L-aspartate (R00480, EC 2.7.2.4). Catalysed by bifunctional aspartokinase / homoserine dehydrogenase 1: thrA (AB3X08_12155).
- D-Galacturonate <=> D-Tagaturonate (R01983, EC 5.3.1.12). Catalysed by glucuronate isomerase: uxaC (AB3X08_22180).
- 6-Phospho-D-gluconate <=> 2-Dehydro-3-deoxy-6-phospho-D-gluconate. 6-Phospho-D-gluconate <=> 2-Dehydro-3-deoxy-6-phospho-D-gluconate + H2O (R02036, EC 4.2.1.12). Catalysed by phosphogluconate dehydratase: edd (AB3X08_13175).
- 2-Oxo-2,3-dihydrofuran-5-acetate <=> 3-Oxoadipate. 2-Oxo-2,3-dihydrofuran-5-acetate + H2O <=> 3-Oxoadipate (R02991, EC 3.1.1.24). Catalysed by 3-oxoadipate enol-lactonase: pcaD (AB3X08_01700).
- 3-(Methylthio)propanoyl-CoA <=> 3-(Methylthio)acryloyl-CoA. 3-(Methylthio)propanoyl-CoA + Acceptor <=> 3-(Methylthio)acryloyl-CoA + Reduced acceptor (R11130, EC 1.3.99.41). Catalysed by 3-(methylsulfanyl)propanoyl-CoA dehydrogenase: AB3X08_09305.
- 2-Methylcitrate <=> 2-Methyl-trans-aconitate. 2-Methylcitrate <=> 2-Methyl-trans-aconitate + H2O (R11263, EC 4.2.1.117). Catalysed by 2-methylcitrate dehydratase (2-methyl-trans-aconitate forming): acnD (AB3X08_16115).
- 2-Methyl-trans-aconitate <=> (Z)-But-2-ene-1,2,3-tricarboxylate (R11264, EC 5.3.3.-). Catalysed by 2-methylaconitate isomerase: prpF (AB3X08_16100).
- (Z)-But-2-ene-1,2,3-tricarboxylate <=> (2S,3R)-3-Hydroxybutane-1,2,3-tricarboxylate. (2S,3R)-3-Hydroxybutane-1,2,3-tricarboxylate <=> (Z)-But-2-ene-1,2,3-tricarboxylate + H2O (R04425, EC 4.2.1.99). Catalysed by aconitate hydratase 2 / 2-methylisocitrate dehydratase: acnB; aconitate hydratase A / 2-methylisocitrate dehydratase: acnA.
- Acetaldehyde <=> Acetate. Acetaldehyde + NAD+ + H2O <=> Acetate + NADH + H+ (R00710, EC 1.2.1.3). Catalysed by aldehyde dehydrogenase (NAD+): AB3X08_08360.
- Acetaldehyde <=> Acetate. Acetaldehyde + NADP+ + H2O <=> Acetate + NADPH + H+ (R00711, EC 1.2.1.-). Catalysed by aldehyde dehydrogenase: adh (AB3X08_00155).
- (S)-Malate <=> Glyoxylate. (S)-Malate + CoA <=> Acetyl-CoA + H2O + Glyoxylate (R00472, EC 2.3.3.9). Catalysed by malate synthase: aceB (AB3X08_01590).
- Pyruvate <=> Phosphoenolpyruvate. ATP + Pyruvate <=> ADP + Phosphoenolpyruvate (R00200, EC 2.7.1.40). Catalysed by pyruvate kinase: pyk (AB3X08_05235).
- Pyruvate <=> Acetyl-CoA. Pyruvate + CoA + NAD+ <=> Acetyl-CoA + CO2 + NADH + H+ (R00209, EC 1.2.1.104). Catalysed by pyruvate dehydrogenase E1 component: aceE (AB3X08_19590); dihydrolipoyl dehydrogenase: lpdA (AB3X08_09945), lpdA (AB3X08_18975); pyruvate dehydrogenase E2 component (dihydrolipoyllysine-residue acetyltransferase): aceF (AB3X08_18980).
- L-Glutamate <=> L-Glutamine. 2 L-Glutamate + NADP+ <=> L-Glutamine + 2-Oxoglutarate + NADPH + H+ (R00114, EC 1.4.1.13). Catalysed by glutamate synthase (NADPH) large chain: gltB.
- 2-Oxoglutarate <=> Succinyl-CoA. 2-Oxoglutarate + CoA + NAD+ <=> Succinyl-CoA + CO2 + NADH + H+ (R08549, EC 1.2.1.105). Catalysed by dihydrolipoyl dehydrogenase: lpdA; 2-oxoglutarate dehydrogenase E2 component (dihydrolipoamide succinyltransferase): sucB (AB3X08_09950).
- L-Glutamate <=> L-Glutamyl-tRNA(Glu). tRNA(Glu) + L-Glutamate + ATP <=> L-Glutamyl-tRNA(Glu) + Diphosphate + AMP (R05578, EC 6.1.1.17). Catalysed by glutamyl-tRNA synthetase: gltX (AB3X08_07775).
- L-Glutamyl-tRNA(Glu) <=> (S)-4-Amino-5-oxopentanoate. L-Glutamyl-tRNA(Glu) + NADPH + H+ <=> (S)-4-Amino-5-oxopentanoate + tRNA(Glu) + NADP+ (R04109, EC 1.2.1.70). Catalysed by glutamyl-tRNA reductase: hemA (AB3X08_17330).
- 5-Aminolevulinate <=> Porphobilinogen. 2 5-Aminolevulinate <=> Porphobilinogen + 2 H2O (R00036, EC 4.2.1.24). Catalysed by porphobilinogen synthase: hemB (AB3X08_01920).
- Porphobilinogen <=> Hydroxymethylbilane. 4 Porphobilinogen + H2O <=> Hydroxymethylbilane + 4 Ammonia (R00084, EC 2.5.1.61). Catalysed by hydroxymethylbilane synthase: hemC (AB3X08_03585).
- Uroporphyrinogen III <=> Precorrin 2. 2 S-Adenosyl-L-methionine + Uroporphyrinogen III <=> 2 S-Adenosyl-L-homocysteine + Precorrin 2 (R03194, EC 2.1.1.107). Catalysed by uroporphyrin-III C-methyltransferase / precorrin-2 dehydrogenase / sirohydrochlorin ferrochelatase: cobA (AB3X08_05400); uroporphyrin-III C-methyltransferase: cobA (AB3X08_03505).
- Precorrin 2 <=> Sirohydrochlorin. Precorrin 2 + NAD+ <=> Sirohydrochlorin + NADH + H+ (R03947, EC 1.3.1.76). Catalysed by uroporphyrin-III C-methyltransferase / precorrin-2 dehydrogenase / sirohydrochlorin ferrochelatase: cobA.
- Isocitrate <=> Glyoxylate. Isocitrate <=> Succinate + Glyoxylate (R00479, EC 4.1.3.1). Catalysed by isocitrate/methylisocitrate lyase: aceA (AB3X08_01595).
- 3-Phospho-D-glycerate <=> 3-Phosphonooxypyruvate. 3-Phospho-D-glycerate + NAD+ <=> 3-Phosphonooxypyruvate + NADH + H+ (R01513, EC 1.1.1.95). Catalysed by D-3-phosphoglycerate dehydrogenase / 2-oxoglutarate reductase: serA (AB3X08_11975).
- L-Serine <=> 5,10-Methylenetetrahydromethanopterin. L-Serine + 5,6,7,8-Tetrahydromethanopterin <=> 5,10-Methylenetetrahydromethanopterin + Glycine + H2O (R09099, EC 2.1.2.1). Catalysed by glycine hydroxymethyltransferase: glyA.
- 2-Phospho-D-glycerate <=> 3-Phospho-D-glycerate (R01518, EC 5.4.2.11). Catalysed by 2,3-bisphosphoglycerate-dependent phosphoglycerate mutase: gpmA (AB3X08_07640).
- alpha-D-Glucose 6-phosphate <=> beta-D-Fructose 6-phosphate (R02740, EC 5.3.1.9). Catalysed by glucose-6-phosphate isomerase: pgi.
- Homogentisate <=> 4-Maleylacetoacetate. Homogentisate + Oxygen <=> 4-Maleylacetoacetate (R02519, EC 1.13.11.5). Catalysed by homogentisate 1,2-dioxygenase: hmgA (AB3X08_20190).
- 4-Maleylacetoacetate <=> 4-Fumarylacetoacetate (R03181, EC 5.2.1.2). Catalysed by maleylacetoacetate isomerase: maiA (AB3X08_18705).
- Formaldehyde <=> S-(Hydroxymethyl)glutathione. Glutathione + Formaldehyde <=> S-(Hydroxymethyl)glutathione (R06982, EC 4.4.1.22). Catalysed by S-(hydroxymethyl)glutathione synthase: gfa (AB3X08_04195).
- S-Formylglutathione <=> Formate. S-Formylglutathione + H2O <=> Formate + Glutathione (R00527, EC 3.1.2.12). Catalysed by S-formylglutathione hydrolase: fghA (AB3X08_04200).
- D-Gluconic acid <=> 6-Phospho-D-gluconate. ATP + D-Gluconic acid <=> ADP + 6-Phospho-D-gluconate (R01737, EC 2.7.1.12). Catalysed by gluconokinase: AB3X08_21985.
- 2-Dehydro-3-deoxy-D-gluconate <=> (4S)-4,6-Dihydroxy-2,5-dioxohexanoate. 2-Dehydro-3-deoxy-D-gluconate + NAD+ <=> (4S)-4,6-Dihydroxy-2,5-dioxohexanoate + NADH + H+ (R01542, EC 1.1.1.127). Catalysed by 2-dehydro-3-deoxy-D-gluconate 5-dehydrogenase: kduD (AB3X08_00480).
- 3-Oxopimeloyl-CoA <=> Glutaryl-CoA. 3-Oxopimeloyl-CoA + CoA <=> Glutaryl-CoA + Acetyl-CoA (R05586, EC 2.3.1.16). Catalysed by acetyl-CoA acyltransferase: AB3X08_10565.
- Xanthine <=> Urate. Xanthine + NAD+ + H2O <=> Urate + NADH + H+ (R02103, EC 1.17.1.4). Catalysed by xanthine dehydrogenase YagR molybdenum-binding subunit: AB3X08_07855.
- 5-Hydroxyisourate <=> 5-Hydroxy-2-oxo-4-ureido-2,5-dihydro-1H-imidazole-5-carboxylate. 5-Hydroxyisourate + H2O <=> 5-Hydroxy-2-oxo-4-ureido-2,5-dihydro-1H-imidazole-5-carboxylate (R06601, EC 3.5.2.17). Catalysed by 5-hydroxyisourate hydrolase: uraH (AB3X08_05375).
- (S)-Allantoin <=> Allantoate. (S)-Allantoin + H2O <=> Allantoate (R02425, EC 3.5.2.5). Catalysed by allantoinase: puuE (AB3X08_05355).
- Ammonia <=> L-Glutamine. ATP + L-Glutamate + Ammonia <=> ADP + Orthophosphate + L-Glutamine (R00253, EC 6.3.1.2). Catalysed by glutamine synthetase: glnA (AB3X08_01270).
- Allantoate <=> (S)-Ureidoglycine. Allantoate + H2O <=> (S)-Ureidoglycine + Ammonia + CO2 (R02423, EC 3.5.3.9). Catalysed by allantoate deiminase: AB3X08_05345.
- Acrylic acid <=> Acrylamide. Acrylic acid + Ammonia <=> Acrylamide + H2O (R05551, EC 3.5.1.4). Catalysed by amidase: AB3X08_17045.
- 3'-Phosphoadenylyl sulfate <=> Adenylyl sulfate. 3'-Phosphoadenylyl sulfate + H2O <=> Adenylyl sulfate + Orthophosphate (R00508, EC 3.1.3.7). Catalysed by 3'(2'), 5'-bisphosphate nucleotidase: cysQ (AB3X08_06625).
- Thiosulfate <=> Sulfite. Thiosulfate + Cyanide ion <=> Sulfite + Thiocyanate (R01931, EC 2.8.1.1). Catalysed by thiosulfate/3-mercaptopyruvate sulfurtransferase: AB3X08_08600.
- D-Glucose 1-phosphate <=> UDP-glucose. UTP + D-Glucose 1-phosphate <=> Diphosphate + UDP-glucose (R00289, EC 2.7.7.9). Catalysed by UTP--glucose-1-phosphate uridylyltransferase: galU (AB3X08_10560).
- (R)-Lactate <=> Pyruvate. (R)-Lactate + NAD+ <=> Pyruvate + NADH + H+ (R00704, EC 1.1.1.28). Catalysed by D-lactate dehydrogenase (quinone): dld (AB3X08_00190).
- Ethanol <=> Acetaldehyde. Ethanol + NAD+ <=> Acetaldehyde + NADH + H+ (R00754, EC 1.1.1.1). Catalysed by alcohol dehydrogenase, propanol-preferring: adhP (AB3X08_00160).
- alpha-D-Glucose <=> beta-D-Glucose (R01602, EC 5.1.3.3). Catalysed by aldose 1-epimerase: AB3X08_15185.
- Butanoyl-CoA <=> Crotonoyl-CoA. Butanoyl-CoA + NAD+ <=> Crotonoyl-CoA + NADH + H+ (R01171, EC 1.3.1.44). Catalysed by enoyl-[acyl-carrier protein] reductase / trans-2-enoyl-CoA reductase (NAD+): fabV (AB3X08_00225).
- D-Glucuronate <=> D-Fructuronate (R01482, EC 5.3.1.12). Catalysed by glucuronate isomerase: uxaC.
- Pyridoxamine <=> Pyridoxal. Pyridoxamine + H2O + Oxygen <=> Pyridoxal + Ammonia + Hydrogen peroxide (R01710, EC 1.4.3.5). Catalysed by pyridoxamine 5'-phosphate oxidase: pdxH (AB3X08_06890).
- Pyridoxine <=> Pyridoxal. Pyridoxine + Oxygen <=> Pyridoxal + Hydrogen peroxide (R01711, EC 1.4.3.5). Catalysed by pyridoxamine 5'-phosphate oxidase: pdxH.
- O-Phospho-L-homoserine <=> L-Threonine. O-Phospho-L-homoserine + H2O <=> L-Threonine + Orthophosphate (R01466, EC 4.2.3.1). Catalysed by threonine synthase: thrC (AB3X08_12145).
- L-Threonine <=> Glycine. L-Threonine <=> Glycine + Acetaldehyde (R00751, EC 4.1.2.48). Catalysed by threonine aldolase: AB3X08_20070.
- L-Homoserine <=> L-Aspartate 4-semialdehyde. L-Homoserine + NAD+ <=> L-Aspartate 4-semialdehyde + NADH + H+ (R01773, EC 1.1.1.3). Catalysed by bifunctional aspartokinase / homoserine dehydrogenase 1: thrA.
- L-Homoserine <=> L-Aspartate 4-semialdehyde. L-Homoserine + NADP+ <=> L-Aspartate 4-semialdehyde + NADPH + H+ (R01775, EC 1.1.1.3). Catalysed by bifunctional aspartokinase / homoserine dehydrogenase 1: thrA.
- Pectin <=> Pectate. Pectin + n H2O <=> n Methanol + Pectate (R02362, EC 3.1.1.11). Catalysed by pectinesterase: AB3X08_13565.
- Pectate <=> 4-(4-Deoxy-alpha-D-gluc-4-enuronosyl)-D-galacturonate. Pectate <=> 4-(4-Deoxy-alpha-D-gluc-4-enuronosyl)-D-galacturonate + Pectate (R02361, EC 4.2.2.2). Catalysed by pectate lyase: AB3X08_18485.
- N-Succinyl-LL-2,6-diaminoheptanedioate <=> LL-2,6-Diaminoheptanedioate. N-Succinyl-LL-2,6-diaminoheptanedioate + H2O <=> Succinate + LL-2,6-Diaminoheptanedioate (R02734, EC 3.5.1.18). Catalysed by succinyl-diaminopimelate desuccinylase: dapE (AB3X08_08295).
- LL-2,6-Diaminoheptanedioate <=> meso-2,6-Diaminoheptanedioate (R02735, EC 5.1.1.7). Catalysed by diaminopimelate epimerase: dapF (AB3X08_03645).
- 7-Methyl-3-oxo-6-octenoyl-CoA <=> 5-Methylhex-4-enoyl-CoA + Acetyl-CoA. 7-Methyl-3-oxo-6-octenoyl-CoA + CoA <=> 5-Methylhex-4-enoyl-CoA + Acetyl-CoA (R08091, EC 2.3.1.16). Catalysed by acetyl-CoA acyltransferase: AB3X08_10565.
- 5-Methyl-3-oxo-4-hexenoyl-CoA <=> 3-Methylcrotonyl-CoA. 5-Methyl-3-oxo-4-hexenoyl-CoA + CoA <=> 3-Methylcrotonyl-CoA + Acetyl-CoA (R08095, EC 2.3.1.16). Catalysed by acetyl-CoA acyltransferase: AB3X08_10565.
- O-Phospho-L-serine <=> 3-Phosphonooxypyruvate. O-Phospho-L-serine + 2-Oxoglutarate <=> 3-Phosphonooxypyruvate + L-Glutamate (R04173, EC 2.6.1.52). Catalysed by phosphoserine aminotransferase: serC (AB3X08_10385).
- 2,3,4,5-Tetrahydrodipicolinate <=> (2S,4S)-4-Hydroxy-2,3,4,5-tetrahydrodipicolinate. 2,3,4,5-Tetrahydrodipicolinate + NAD+ + H2O <=> (2S,4S)-4-Hydroxy-2,3,4,5-tetrahydrodipicolinate + NADH + H+ (R04198, EC 1.17.1.8). Catalysed by 4-hydroxy-tetrahydrodipicolinate reductase: dapB (AB3X08_11895).
- 2,3,4,5-Tetrahydrodipicolinate <=> (2S,4S)-4-Hydroxy-2,3,4,5-tetrahydrodipicolinate. 2,3,4,5-Tetrahydrodipicolinate + NADP+ + H2O <=> (2S,4S)-4-Hydroxy-2,3,4,5-tetrahydrodipicolinate + NADPH + H+ (R04199, EC 1.17.1.8). Catalysed by 4-hydroxy-tetrahydrodipicolinate reductase: dapB.
- 2,3,4,5-Tetrahydrodipicolinate <=> N-Succinyl-2-L-amino-6-oxoheptanedioate. Succinyl-CoA + 2,3,4,5-Tetrahydrodipicolinate + H2O <=> CoA + N-Succinyl-2-L-amino-6-oxoheptanedioate (R04365, EC 2.3.1.117). Catalysed by 2,3,4,5-tetrahydropyridine-2,6-dicarboxylate N-succinyltransferase: dapD (AB3X08_08280).
- Chloroacetaldehyde <=> Chloroacetic acid. Chloroacetaldehyde + NAD+ + H2O <=> Chloroacetic acid + NADH + H+ (R05286, EC 1.2.1.3). Catalysed by aldehyde dehydrogenase (NAD+): AB3X08_08360.
- Chloroacetic acid <=> Glycolate. Chloroacetic acid + H2O <=> Glycolate + Hydrochloric acid (R05287, EC 3.8.1.3). Catalysed by haloacetate dehalogenase: AB3X08_03240.
- trans-3-Chloro-2-propene-1-ol <=> trans-3-Chloroallyl aldehyde. trans-3-Chloro-2-propene-1-ol + NAD+ <=> trans-3-Chloroallyl aldehyde + NADH + H+ (R05233, EC 1.1.1.1). Catalysed by alcohol dehydrogenase, propanol-preferring: adhP.
- trans-3-Chloroallyl aldehyde <=> trans-3-Chloroacrylic acid. trans-3-Chloroallyl aldehyde + H2O <=> trans-3-Chloroacrylic acid + 2 H+ (R05237, EC 1.2.1.3). Catalysed by aldehyde dehydrogenase (NAD+): AB3X08_08360.
- cis-3-Chloro-2-propene-1-ol <=> cis-3-Chloroallyl aldehyde. cis-3-Chloro-2-propene-1-ol + NAD+ <=> cis-3-Chloroallyl aldehyde + NADH + H+ (R05234, EC 1.1.1.1). Catalysed by alcohol dehydrogenase, propanol-preferring: adhP.
- cis-3-Chloroallyl aldehyde <=> cis-3-Chloroacrylic acid. cis-3-Chloroallyl aldehyde + H2O <=> cis-3-Chloroacrylic acid + 2 H+ (R05238, EC 1.2.1.3). Catalysed by aldehyde dehydrogenase (NAD+): AB3X08_08360.
- Benzoylacetyl-CoA <=> Benzoyl-CoA. Benzoylacetyl-CoA + CoA <=> Benzoyl-CoA + Acetyl-CoA (R05506, EC 2.3.1.16). Catalysed by acetyl-CoA acyltransferase: AB3X08_10565.
- D-Mannonate <=> 2-Dehydro-3-deoxy-D-gluconate. D-Mannonate <=> 2-Dehydro-3-deoxy-D-gluconate + H2O (R05606, EC 4.2.1.8). Catalysed by mannonate dehydratase: manD (AB3X08_22285).
- 1-Hydroxymethylnaphthalene <=> 1-Naphthaldehyde. 1-Hydroxymethylnaphthalene + NAD+ <=> 1-Naphthaldehyde + NADH + H+ (R06917, EC 1.1.1.1). Catalysed by alcohol dehydrogenase, propanol-preferring: adhP.
- (2-Naphthyl)methanol <=> 2-Naphthaldehyde. (2-Naphthyl)methanol + NAD+ <=> 2-Naphthaldehyde + NADH + H+ (R06927, EC 1.1.1.1). Catalysed by alcohol dehydrogenase, propanol-preferring: adhP.
- 2-Phenylacetamide <=> Phenylacetic acid. 2-Phenylacetamide + H2O <=> Phenylacetic acid + Ammonia (R02540, EC 3.5.1.4). Catalysed by amidase: AB3X08_17045.
- Benzamide <=> Benzoate. Benzamide + H2O <=> Benzoate + Ammonia (R05590, EC 3.5.1.4). Catalysed by amidase: AB3X08_17045.
- 3,24-Dioxocholest-4-en-26-oyl-CoA <=> 3-Oxochol-4-en-24-oyl-CoA. 3,24-Dioxocholest-4-en-26-oyl-CoA + CoA <=> 3-Oxochol-4-en-24-oyl-CoA + Propanoyl-CoA (R13467, EC 2.3.1.16). Catalysed by acetyl-CoA acyltransferase: AB3X08_10565.
- 3,22-Dioxochol-4-en-24-oyl-CoA <=> 3-Oxopregnene-20-carboxyl-CoA. 3,22-Dioxochol-4-en-24-oyl-CoA + CoA <=> 3-Oxopregnene-20-carboxyl-CoA + Acetyl-CoA (R13471, EC 2.3.1.16). Catalysed by acetyl-CoA acyltransferase: AB3X08_10565.
- 3-[(3aS,4S,5R,7aS)-5-Hydroxy-7a-methyl-1-oxooctahydro-1H-inden-4-yl]-3-oxopropanoyl-CoA <=> (3aS,4S,5R,7aS)-5-Hydroxy-7a-methyl-1-oxooctahydro-1H-indene-4-carboxyl-CoA + Acetyl-CoA. 3-[(3aS,4S,5R,7aS)-5-Hydroxy-7a-methyl-1-oxooctahydro-1H-inden-4-yl]-3-oxopropanoyl-CoA + CoA <=> (3aS,4S,5R,7aS)-5-Hydroxy-7a-methyl-1-oxooctahydro-1H-indene-4-carboxyl-CoA + Acetyl-CoA (R13479, EC 2.3.1.16). Catalysed by acetyl-CoA acyltransferase: AB3X08_10565.
- 9-Carboxy-6-methyl-3,7-dioxononanoyl-CoA <=> 7-Carboxy-4-methyl-5-oxoheptanoyl-CoA. 9-Carboxy-6-methyl-3,7-dioxononanoyl-CoA + CoA <=> 7-Carboxy-4-methyl-5-oxoheptanoyl-CoA + Acetyl-CoA (R13483, EC 2.3.1.16). Catalysed by acetyl-CoA acyltransferase: AB3X08_10565.

## Other genes on the map
- prpB (AB3X08_16130): methylisocitrate lyase [K03417; EC 4.1.3.30]

The pathway described above: Microbial metabolism in diverse environments - Xanthomonas tesorieronis
KEGG pathway xts01120
Class: Pathway map

## Modules complete in this genome
- Pentose phosphate pathway (Pentose phosphate cycle) (M00004)
- Pentose phosphate pathway, oxidative phase, glucose-6P => ribulose-5P (M00006)
- Pentose phosphate pathway, non-oxidative phase, fructose-6P => ribose-5P (M00007)
- Entner-Doudoroff pathway, glucose-6P => glyceraldehyde-3P + pyruvate (M00008)
- Assimilatory sulfate reduction, sulfate => H2S (M00176)
- Assimilatory nitrate reduction, nitrate => ammonia (M00531)
- Methylcitrate cycle (M00982)
